Valine, leucine and isoleucine degradation in Mycobacterium tuberculosis (strain ATCC 25177 / H37Ra)
Subsystem of Path2Models BMID000000140923, a genome-scale metabolic model of Mycobacterium tuberculosis (strain ATCC 25177 / H37Ra). It holds 26 reactions and 68 genes.
The model assigns no subsystems; reactions are grouped by the KEGG pathway of their KEGG reaction, so a group may be only a fragment of its pathway. Arrows are two-way because the pipeline did not curate directions.

1. succinyl-CoA:acetoacetate CoA-transferase (MNXR3946_i), EC 2.8.3.5
   acetoacetate + succinyl-CoA(5-) ⇌ acetoacetyl-CoA(4-) + succinate(2-)  (intracellular)
   Genes: MRA_2529 or MRA_2530

2. Acetyl-CoA:acetyl-CoA C-acetyltransferase (MNXR341_i), EC 2.3.1.16, 2.3.1.9
   CoA + acetoacetyl-CoA(4-) ⇌ 2 acetyl-CoA(4-)  (intracellular)
   Genes: MRA_0252 or MRA_0867 or MRA_0921 or MRA_1084 or MRA_1145 or MRA_1331 or MRA_1878 or MRA_3562 or MRA_3585 or MRA_3595

3. 3-Methylcrotonoyl-CoA:carbon-dioxide ligase (ADP-forming) (MNXR35990_i), EC 6.4.1.4
   H(+) + ADP + phosphate + 3-methylglutaconyl-CoA ⇌ ATP + 3-methylbut-2-enoyl-CoA + bicarbonate  (intracellular)
   Genes: MRA_2528

4. Propanoyl-CoA:carbon-dioxide ligase (ADP-forming) (MNXR4384_i), EC 6.4.1.3
   H(+) + (S)-methylmalonyl-CoA(5-) + ADP + phosphate ⇌ ATP + bicarbonate + propionyl-CoA(4-)  (intracellular)
   Genes: MRA_0980 or MRA_3321

5. (S)-Methylmalonate semialdehyde:NAD+ oxidoreductase (CoA-propanoylating) (MNXR3609_i), EC 1.2.1.27
   CoA + NAD(+) + (S)-methylmalonate semialdehyde ⇌ NADH(2-) + CO(2) + propionyl-CoA(4-)  (intracellular)
   Genes: MRA_0762

6. R07603 (MNXR60447_i), EC 1.2.4.4
   2 H(+) + (S)-3-methyl-2-oxovalerate + Thiamine diphosphate ⇌ CO(2) + 2-Methyl-1-hydroxybutyl-TPP  (intracellular)
   Genes: MRA_0468 or MRA_0804 or MRA_3344

7. R07604 (MNXR60448_i), EC 1.2.4.4
   H(+) + [Dihydrolipoyllysine-residue (2-methylpropanoyl)transferase] S-(2-methylbutanoyl)dihydrolipoyllysine + Thiamine diphosphate ⇌ 2-Methyl-1-hydroxybutyl-TPP + Enzyme N6-(lipoyl)lysine  (intracellular)
   Genes: MRA_0468 or MRA_0804 or MRA_3344

8. enzyme N6-(dihydrolipoyl)lysine:NAD+ oxidoreductase (MNXR60456_i), EC 1.8.1.4
   H(+) + NADH(2-) + Enzyme N6-(lipoyl)lysine ⇌ dihydrolipoylprotein + NAD(+)  (intracellular)
   Genes: MRA_0468 or MRA_0804 or MRA_3344 or MRA_2231 or MRA_2480 or MRA_2481 or MRA_0851 or MRA_2261 or MRA_2521 or MRA_2522 or MRA_2523

9. (S)-2-methylbutanoyl-CoA:enzyme N6-(dihydrolipoyl)lysine S-(2-methylbutanoyl)transferase (MNXR59455_i), EC 2.3.1.168
   dihydrolipoylprotein + 2-methylbutanoyl-CoA ⇌ CoA + [Dihydrolipoyllysine-residue (2-methylpropanoyl)transferase] S-(2-methylbutanoyl)dihydrolipoyllysine  (intracellular)
   Genes: MRA_0468 or MRA_0804 or MRA_3344

10. 3-Hydroxy-2-methylpropanoate:NAD+ oxidoreductase (MNXR2960_i), EC 1.1.1.31, 1.1.1.35
   3-hydroxy-2-isobutyrate + NAD(+) ⇌ H(+) + NADH(2-) + (S)-methylmalonate semialdehyde  (intracellular)
   Genes: MRA_0868 or MRA_0760 or MetaCyc_GJ8N_778_MONOMER

11. (S)-Methylmalonate semialdehyde:NAD+ oxidoreductase (MNXR15472_i), EC 1.2.1.3
   H2O + NAD(+) + (S)-methylmalonate semialdehyde ⇌ 2 H(+) + NADH(2-) + methylmalonate(2-)  (intracellular)
   Genes: MRA_0154 or MRA_0231 or MRA_0464 or MRA_0777

12. (2S,3S)-3-hydroxy-2-methylbutanoyl-CoA:NAD+ oxidoreductase (MNXR2909_i), EC 1.1.1.178, 1.1.1.35
   H(+) + NADH(2-) + 2-methylacetoacetyl-CoA(4-) ⇌ (2S,3S)-3-hydroxy-2-methylbutanoyl-CoA(4-) + NAD(+)  (intracellular)
   Genes: MRA_0868

13. (2S,3S)-3-Hydroxy-2-methylbutanoyl-CoA hydro-liase (MNXR1873_i), EC 4.2.1.17
   H2O + 2-methylbut-2-enoyl-CoA ⇌ (2S,3S)-3-hydroxy-2-methylbutanoyl-CoA(4-)  (intracellular)
   Genes: MRA_0230 or MRA_0461 or MRA_0641 or MRA_0683 or MRA_0685 or MRA_0868 or MRA_0912 or MRA_0978 or MRA_1080 or MRA_1081 or MRA_1151 or MRA_1152 or MRA_1481 or MRA_1945 or MRA_2511 or MRA_2707 or MRA_2854 or MRA_3071 or MRA_3413 or MRA_3414 or MRA_3555 or MRA_3589 or MRA_3814

14. L-leucine:NAD+ oxidoreductase (deaminating) (MNXR5732_i), EC 1.4.1.9
   H(+) + NADH(2-) + NH4(+) + 4-methyl-2-oxopentanoate ⇌ L-leucine zwitterion + H2O + NAD(+)  (intracellular)
   Genes: MRA_2226

15. L-Leucine:2-oxoglutarate aminotransferase (MNXR31792_i), EC 2.6.1.42, 2.6.1.6, 2.6.1.67
   4-methyl-2-oxopentanoate + L-glutamate ⇌ L-leucine zwitterion + 2-oxoglutarate  (intracellular)
   Genes: MRA_2226 or MetaCyc_GJ8N_2295_MONOMER

16. L-Valine:2-oxoglutarate aminotransferase (MNXR32586_i), EC 2.6.1.42, 2.6.1.6
   3-methyl-2-oxobutanoate + L-glutamate ⇌ L-valine zwitterion + 2-oxoglutarate  (intracellular)
   Genes: MRA_2226 or MRA_0346 or MetaCyc_GJ8N_2295_MONOMER

17. L-Isoleucine:2-oxoglutarate aminotransferase (MNXR31743_i), EC 2.6.1.42, 2.6.1.67
   2-oxoglutarate + L-isoleucine zwitterion ⇌ (S)-3-methyl-2-oxovalerate + L-glutamate  (intracellular)
   Genes: MRA_2226 or MetaCyc_GJ8N_2295_MONOMER

18. L-Isoleucine:oxygen oxidoreductase (deaminating) (MNXR5949_i), EC 1.4.3.2
   H2O + L-isoleucine zwitterion + dioxygen ⇌ NH4(+) + hydrogen peroxide + (S)-3-methyl-2-oxovalerate  (intracellular)
   Genes: MRA_2226

19. L-Valine:NAD+ oxidoreductase(deaminating) (MNXR14818_i), EC 1.4.1.23, 1.4.1.9
   H(+) + NADH(2-) + NH4(+) + 3-methyl-2-oxobutanoate ⇌ L-valine zwitterion + H2O + NAD(+)  (intracellular)
   Genes: MRA_0346 or MRA_2226

20. L-3-amino-isobutanoate:2-oxoglutarate aminotransferase (MNXR30457_i), EC 2.6.1.22
   2-oxoglutarate + (S)-3-aminoisobutyric acid zwitterion ⇌ L-glutamate + (S)-methylmalonate semialdehyde  (intracellular)
   Genes: MRA_2618

21. 3-Hydroxyisopentyl-CoA hydro-lyase (MNXR5605_i), EC 4.2.1.17
   H2O + 3-methylbut-2-enoyl-CoA ⇌ 3-hydroxyisovaleryl-CoA  (intracellular)
   Genes: MRA_0230 or MRA_0461 or MRA_0641 or MRA_0683 or MRA_0685 or MRA_0868 or MRA_0912 or MRA_0978 or MRA_1080 or MRA_1081 or MRA_1151 or MRA_1152 or MRA_1481 or MRA_1945 or MRA_2511 or MRA_2707 or MRA_2854 or MRA_3071 or MRA_3413 or MRA_3414 or MRA_3555 or MRA_3589 or MRA_3814

22. 3-methylbutanoyl-CoA:(acceptor) 2,3-oxidoreductase (MNXR54968_i), EC 1.3.8.4, 1.3.8.7, 1.3.99.10, 1.3.99.3
   H(+) + isovaleryl-CoA + FAD ⇌ H(+) + FADH2 + 3-methylbut-2-enoyl-CoA  (intracellular)
   Genes: MRA_0138 or MRA_0162 or MRA_0239 or MRA_0982 or MRA_1690 or MRA_3173

23. (R)-Methylmalonyl-CoA CoA-carbonylmutase (MNXR3604_i), EC 5.4.99.2
   succinyl-CoA(5-) ⇌ (R)-methylmalonyl-CoA(5-)  (intracellular)
   Genes: MRA_1502 or MRA_1503

24. (S)-3-Hydroxyisobutyryl-CoA hydro-lyase (MNXR32870_i), EC 4.2.1.17
   H2O + methacrylyl-CoA ⇌ (S)-3-hydroxyisobutyryl-CoA  (intracellular)
   Genes: MRA_0230 or MRA_0461 or MRA_0641 or MRA_0683 or MRA_0685 or MRA_0868 or MRA_0912 or MRA_0978 or MRA_1080 or MRA_1081 or MRA_1151 or MRA_1152 or MRA_1481 or MRA_1945 or MRA_2511 or MRA_2707 or MRA_2854 or MRA_3071 or MRA_3413 or MRA_3414 or MRA_3555 or MRA_3589 or MRA_3814

25. 2-methylpropanoyl-CoA:(acceptor) 2,3-oxidoreductase (MNXR59384_i), EC 1.3.8.1, 1.3.8.7, 1.3.99.-, 1.3.99.12
   AH2 + methacrylyl-CoA ⇌ isobutyryl-CoA + an oxidized electron acceptor  (intracellular)
   Genes: MRA_0138 or MRA_0162 or MRA_0239 or MRA_0982 or MRA_1690 or MRA_3173

26. (S)-2-methylbutanoyl-CoA:acceptor 2,3-oxidoreductase (MNXR57763_i), EC 1.3.8.1, 1.3.8.7, 1.3.99.12, 1.3.99.2, 1.3.99.3
   AH2 + 2-methylbut-2-enoyl-CoA ⇌ 2-methylbutanoyl-CoA + an oxidized electron acceptor  (intracellular)
   Genes: MRA_0138 or MRA_0162 or MRA_0239 or MRA_0982 or MRA_1690 or MRA_3173